384638.0 (lanl/friendlyNets): Histidine metabolism
Organism: [Bacteroides] pectinophilus
10 reactions and 10 genes.
The model file names no subsystems; reactions are grouped by the subsystem or pathway that their identifiers have in BiGG, VMH, KEGG or MetaCyc, so a group may be only a fragment of its pathway.

1. 5-Amino-2-oxopentanoate:2-oxoglutarate aminotransferase, EC 2.6.1.9
   L-histidinol-phosphate + 2-Oxoglutarate ⇌ imidazole acetol-phosphate + L-Glutamate  (cytosol)
   Genes: UWN96806.1

2. 1-(5-phospho-D-ribosyl)-ATP:diphosphate phospho-alpha-D-ribosyl-transferase, EC 2.4.2.17
   ATP + PRPP → Phosphoribosyl-ATP + PPi + H+  (cytosol)
   Genes: UWN94492.1 or UWN94491.1

3. Phosphoribosyl-ATP pyrophosphohydrolase, EC 3.6.1.31
   H2O + Phosphoribosyl-ATP → PPi + 2 H+ + Phosphoribosyl-AMP  (cytosol)
   Genes: UWN94487.1

4. 1-(5-phospho-D-ribosyl)-AMP 1,6-hydrolase, EC 3.5.4.19
   Phosphoribosyl-AMP + H2O ⇌ phosphoribosylformiminoaicar-phosphate  (cytosol)
   Genes: UWN94487.1

5. N-(5'-Phospho-D-ribosylformimino)-5-amino-1- (5''-phospho-D-ribosyl)-4-imidazolecarboxamide ketol-isomerase, EC 5.3.1.16
   H+ + phosphoribosylformiminoaicar-phosphate ⇌ phosphoribulosylformimino-AICAR-phosphate  (cytosol)
   Genes: UWN94488.1

6. Imidazole-glycerol-3-phosphate synthase, EC 2.4.2.-, 4.1.3.-, 4.3.2.10
   L-Glutamine + phosphoribulosylformimino-AICAR-phosphate → D-erythro-imidazol-glycerol-phosphate + L-Glutamate + 2 H+ + AICAR  (cytosol)
   Genes: UWN97030.1 or UWN97029.1

7. D-erythro-1-(Imidazol-4-yl)glycerol 3-phosphate hydro-lyase, EC 4.2.1.19
   D-erythro-imidazol-glycerol-phosphate → H2O + imidazole acetol-phosphate  (cytosol)
   Genes: UWN94489.1

8. L-Histidinol-phosphate phosphohydrolase, EC 3.1.3.15
   H2O + L-histidinol-phosphate → L-Histidinol + Phosphate  (cytosol)
   Genes: UWN94568.1

9. L-Histidinol:NAD+ oxidoreductase, EC 1.1.1.23
   NAD + L-Histidinol ⇌ L-Histidinal + NADH + H+  (cytosol)
   Genes: UWN94490.1

10. L-Histidinal:NAD+ oxidoreductase, EC 1.1.1.23
   H2O + NAD + L-Histidinal → L-Histidine + NADH + 2 H+  (cytosol)
   Genes: UWN94490.1